D-Alanine metabolism in Streptococcus salivarius (metagenomic species pangenome msp_0380)
Subsystem of Gut microbiome atlas model msp_0380, a genome-scale metabolic model of Streptococcus salivarius (metagenomic species pangenome msp_0380). It holds 4 reactions.
The model file names no subsystems; reactions are grouped by the subsystem or pathway that their identifiers have in BiGG, VMH, KEGG or MetaCyc, so a group may be only a fragment of its pathway.

1. L-Alanine racemase, EC 5.1.1.1
   L-Alanine <-> D-Alanine  (cytosol)

2. D-Alanine:2-oxoglutarate aminotransferase, EC 2.6.1.21
   2-Oxoglutarate + D-Alanine <-> Pyruvate + D-Glutamate  (cytosol)

3. D-AlanineD-Alanine ligase (ADP-forming), EC 6.3.2.4
   ATP + 2 D-Alanine -> ADP + Phosphate + H+ + Ala-Ala  (cytosol)

4. D-Alanine:poly(ribitol phosphate) ligase (AMP-forming), EC 6.1.1.13
   ATP + D-Alanine + (Ribitol phosphate)n <-> PPi + AMP + O-D-Alanyl-poly(ribitol phosphate)  (cytosol)